Starch and sucrose metabolism in Escherichia coli KTE131
Subsystem of AGORA2 Escherichia coli KTE131, a genome-scale metabolic model of Escherichia coli KTE131, version 2.01. It holds 27 reactions and 29 genes.

1. 1,4-beta-D-Glucan glucohydrolase (BGLA), EC 3.2.1.21
   cellobiose + H2O → 2 D-glucose  (cytosol)
   Genes: WP_000871488.1

2. beta-glucosidase (methyl-alpha-D-glucoside) (MADGBG), EC 3.2.1.21
   H2O + alpha-Methyl-D-glucoside ⇌ D-glucose + methanol  (cytosol)
   Genes: WP_000871488.1

3. beta-glucosidase (MBDGBG), EC 3.2.1.21
   H2O + beta-Methylglucoside ⇌ D-glucose + methanol  (cytosol)
   Genes: WP_000871488.1

4. Maltose phosphorylase (MLTP4), EC 2.4.1.8
   Maltose + phosphate ⇌ beta D-Glucose 1-phosphate + D-glucose  (cytosol)
   Genes: WIU_RS16260 and WIU_RS16260

5. alpha,alpha-Trehalose:orthophosphate beta-D-glucosyltransferase (TREGLUDR2), EC 2.4.1.64
   phosphate + Trehalose ⇌ beta D-Glucose 1-phosphate + D-glucose  (cytosol)
   Genes: WIU_RS16260 and WIU_RS16260

6. Sucrose:sucrose 1F-beta-D-fructosyltransferase (S1FBFRCTSLT)
   2 Sucrose ⇌ 1F-beta-D-Fructosylsucrose + D-glucose  (cytosol)
   Genes: WP_001298298.1 or WIU_RS18240

7. beta-glucoside kinase, cellobiose kinase (CELLBK)
   ATP + cellobiose → 6-Phospho-beta-D-glucosyl-(1,4)-D-glucose + ADP + H+  (cytosol)
   Genes: WIU_RS17495 or WP_001116595.1

8. glycogen synthase (ADPGlc) (GLCS1), EC 2.4.1.21
   ADP alpha-D-glucoside(2-) → ADP + Glycogen + H+  (cytosol)
   Genes: WIU_RS05940

9. glycogen phosphorylase (GLCP)
   Glycogen + phosphate → D-Glucose 1-phosphate  (cytosol)
   Genes: (WP_000081889.1 or WIU_RS06040) or (WP_000993444.1 or WIU_RS05945)

10. 3 phospho D glyceroyl phosphate alpha D glucose 1 phosphate 6 phosphotransferase (G16BPSi)
   3-Phospho-D-glyceroyl phosphate + D-Glucose 1-phosphate → 3-Phospho-D-glycerate + Alpha-D-Glucose 1,6-bisphosphate  (cytosol)
   Genes: WIU_RS03385

11. D Glucose 1 phosphate D glucose 1 phosphate 6 phosphotransferase irreversible (G1PPTi)
   2 D-Glucose 1-phosphate + H+ → Alpha-D-Glucose 1,6-bisphosphate + D-glucose  (cytosol)
   Genes: WP_001297976.1

12. Maltodextrin phosphorylase (maltopentaose) (MLTP1), EC 2.4.1.1
   maltopentaose + phosphate ⇌ D-Glucose 1-phosphate + Maltotetraose  (cytosol)
   Genes: WIU_RS06040 or WP_000081889.1

13. Maltodextrin phosphorylase (maltohexaose) (MLTP2), EC 2.4.1.1
   Maltohexaose + phosphate ⇌ D-Glucose 1-phosphate + maltopentaose  (cytosol)
   Genes: WP_000081889.1 or WIU_RS06040

14. Maltodextrin phosphorylase (maltoheptaose) (MLTP3), EC 2.4.1.1
   maltoheptaose + phosphate ⇌ D-Glucose 1-phosphate + Maltohexaose  (cytosol)
   Genes: WP_000081889.1 or WIU_RS06040

15. Amylomaltase (maltohexaose) (AMALT4), EC 2.4.1.25
   Maltose + Maltohexaose → D-glucose + maltoheptaose  (cytosol)
   Genes: WIU_RS06045

16. Amylomaltase (maltopentaose) (AMALT3), EC 2.4.1.25
   Maltose + maltopentaose → D-glucose + Maltohexaose  (cytosol)
   Genes: WIU_RS06045

17. Amylomaltase (maltotetraose) (AMALT2), EC 2.4.1.25
   Maltose + Maltotetraose → D-glucose + maltopentaose  (cytosol)
   Genes: WIU_RS06045

18. maltose-6-phosphate hydrolase (MALT6PH), EC 3.2.1.122
   H2O + Maltose 6-phosphate → D-Glucose 6-phosphate + D-glucose  (cytosol)

19. alpha,alpha-trehalose-phosphate synthase (UDP-forming) (TRE6PS), EC 2.4.1.15
   D-Glucose 6-phosphate + UDPglucose → H+ + alpha,alpha-Trehalose 6-phosphate + UDP  (cytosol)
   Genes: WIU_RS13965

20. trehalose-6-phosphate hydrolase (TRE6PH), EC 3.2.1.93
   H2O + alpha,alpha-Trehalose 6-phosphate → D-Glucose 6-phosphate + D-glucose  (cytosol)
   Genes: WIU_RS01655

21. trehalose-phosphatase (TRE6PP), EC 3.1.3.12
   H2O + alpha,alpha-Trehalose 6-phosphate → phosphate + Trehalose  (cytosol)
   Genes: WIU_RS13960

22. maltose trehalose isomerase (MTI), EC 5.4.99.16
   Trehalose ⇌ Maltose  (cytosol)
   Genes: WIU_RS08640

23. Amylomaltase (maltotriose) (AMALT1), EC 2.4.1.25
   Maltose + maltotriose → D-glucose + Maltotetraose  (cytosol)
   Genes: WIU_RS06045

24. Alpha-Glucosidase (MALT), EC 3.2.1.20
   H2O + Maltose → 2 D-glucose  (cytosol)
   Genes: WP_000695503.1 or WIU_RS20695

25. maltose O-acetyltransferase (MALTATr), EC 2.3.1.79
   Acetyl-CoA + Maltose ⇌ Acetyl-maltose + CoA  (cytosol)
   Genes: WP_000102539.1 or WIU_RS20420

26. Alpha, Alpha-Trehalase (TREH), EC 3.2.1.28
   H2O + Trehalose → 2 D-glucose  (cytosol)
   Genes: (WP_000934214.1 or WIU_RS16855 or WP_000841746.1) or WIU_RS05470 or (WP_000945896.1 or WIU_RS15305)

27. UDPglucose Pyrophosphohydrolase (UDPGP), EC 3.6.1.45, 3.6.1.8, 3.6.1.9
   H2O + UDPglucose → D-Glucose 1-phosphate + 2 H+ + UMP  (cytosol)
   Genes: WIU_RS20315